Metabolic pathways - Azoarcus sp. CIB (part 5 of 9)
KEGG pathway azi01100
Organism: Azoarcus sp. CIB (Prokaryotes > Bacteria > Betaproteobacteria > Azoarcus)
Derived from the reference map by orthology, which does not show that the pathway is active here.

[KDO2-lipid A biosynthesis, Raetz pathway, LpxL-LpxM type (module M00060, partly present)]
(6) Lipid A disaccharide <=> 2,3,2'3'-Tetrakis(3-hydroxytetradecanoyl)-D-glucosaminyl-1,6-beta-D-glucosamine 1,4'-bisphosphate. ATP + Lipid A disaccharide <=> ADP + 2,3,2'3'-Tetrakis(3-hydroxytetradecanoyl)-D-glucosaminyl-1,6-beta-D-glucosamine 1,4'-bisphosphate (R04657, EC 2.7.1.130). Catalysed by tetraacyldisaccharide 4'-kinase: AzCIB_3137.
(7) 2,3,2'3'-Tetrakis(3-hydroxytetradecanoyl)-D-glucosaminyl-1,6-beta-D-glucosamine 1,4'-bisphosphate <=> 3-Deoxy-D-manno-octulosonyl-lipid IV(A). 2,3,2'3'-Tetrakis(3-hydroxytetradecanoyl)-D-glucosaminyl-1,6-beta-D-glucosamine 1,4'-bisphosphate + CMP-3-deoxy-D-manno-octulosonate <=> 3-Deoxy-D-manno-octulosonyl-lipid IV(A) + CMP (R04658, EC 2.4.99.12). Catalysed by 3-deoxy-D-manno-octulosonic-acid transferase: AzCIB_3845.
(8) 3-Deoxy-D-manno-octulosonyl-lipid IV(A) <=> KDO2-lipid IVA. 3-Deoxy-D-manno-octulosonyl-lipid IV(A) + CMP-3-deoxy-D-manno-octulosonate <=> KDO2-lipid IVA + CMP (R05074, EC 2.4.99.13). Catalysed by 3-deoxy-D-manno-octulosonic-acid transferase: AzCIB_3845.
(9) KDO2-lipid IVA <=> Lauroyl-KDO2-lipid IV(A). Dodecanoyl-[acyl-carrier protein] + KDO2-lipid IVA <=> Lauroyl-KDO2-lipid IV(A) + Acyl-carrier protein (R05146, EC 2.3.1.241). Catalysed by Kdo2-lipid IVA lauroyltransferase/acyltransferase: AzCIB_0467, AzCIB_0468.
(10) Lauroyl-KDO2-lipid IV(A) <=> KDO2-lipid A. Reaction R05075. No gene is listed for this step.

[Cobalamin biosynthesis, cobyrinate a,c-diamide => cobalamin (module M00122, partly present)]
(1) Cob(II)yrinate a,c diamide <=> Adenosyl cobyrinate a,c diamide. 2 ATP + 2 Cob(II)yrinate a,c diamide + [Reduced NADPH---hemoprotein reductase] <=> 2 Triphosphate + 2 Adenosyl cobyrinate a,c diamide + [Oxidized NADPH---hemoprotein reductase] (R12184, EC 2.5.1.17). Catalysed by cob(I)alamin adenosyltransferase: AzCIB_0899; cob(I)alamin adenosyltransferase: AzCIB_0522.
(2) Adenosyl cobyrinate a,c diamide <=> Adenosyl cobyrinate hexaamide. Adenosyl cobyrinate a,c diamide + 4 L-Glutamine + 4 ATP + 4 H2O <=> Adenosyl cobyrinate hexaamide + 4 L-Glutamate + 4 Orthophosphate + 4 ADP (R05225, EC 6.3.5.10). Catalysed by adenosylcobyric acid synthase: AzCIB_4123.
(3) Adenosyl cobyrinate hexaamide <=> Adenosyl cobinamide. ATP + Adenosyl cobyrinate hexaamide + (R)-1-Aminopropan-2-ol <=> ADP + Orthophosphate + Adenosyl cobinamide (R07302, EC 6.3.1.10). Catalysed by cobalamin biosynthesis protein CobC: AzCIB_4125; adenosylcobinamide-phosphate synthase: AzCIB_2937, AzCIB_4124.
(4) Adenosyl cobinamide <=> Adenosyl cobinamide phosphate. Adenosyl cobinamide + ATP <=> Adenosyl cobinamide phosphate + ADP (R05221, EC 2.7.1.156). Catalysed by adenosylcobinamide kinase / adenosylcobinamide-phosphate guanylyltransferase: AzCIB_0518. Alternatively: Adenosyl cobinamide + GTP <=> Adenosyl cobinamide phosphate + GDP (R06558, EC 2.7.1.156). Catalysed by adenosylcobinamide kinase / adenosylcobinamide-phosphate guanylyltransferase: AzCIB_0518.
- Alternative to steps 3-4: Adenosyl cobyrinate hexaamide <=> Adenosyl cobinamide phosphate. Adenosyl cobyrinate hexaamide + D-1-Aminopropan-2-ol O-phosphate + ATP <=> Adenosyl cobinamide phosphate + ADP + Orthophosphate (R06529, EC 6.3.1.10). Catalysed by cobalamin biosynthesis protein CobC: AzCIB_4125; adenosylcobinamide-phosphate synthase: AzCIB_2937, AzCIB_4124.
(5) Adenosyl cobinamide phosphate <=> Adenosine-GDP-cobinamide. Adenosyl cobinamide phosphate + GTP <=> Adenosine-GDP-cobinamide + Diphosphate (R05222, EC 2.7.7.62). Catalysed by adenosylcobinamide kinase / adenosylcobinamide-phosphate guanylyltransferase: AzCIB_0518.
(6) New starting compound: Dimethylbenzimidazole <=> N1-(5-Phospho-alpha-D-ribosyl)-5,6-dimethylbenzimidazole. Reaction R04148. No gene is listed for this step.
(7) N1-(5-Phospho-alpha-D-ribosyl)-5,6-dimethylbenzimidazole <=> alpha-Ribazole. N1-(5-Phospho-alpha-D-ribosyl)-5,6-dimethylbenzimidazole + H2O <=> alpha-Ribazole + Orthophosphate (R04594, EC 3.1.3.73). Catalysed by alpha-ribazole phosphatase: AzCIB_0513.
(8) Adenosine-GDP-cobinamide + alpha-Ribazole <=> Cobamide coenzyme. Cobamide coenzyme + GMP <=> Adenosine-GDP-cobinamide + alpha-Ribazole (R05223, EC 2.7.8.26). Catalysed by adenosylcobinamide-GDP ribazoletransferase: AzCIB_0514.

[Deoxyribonucleotide biosynthesis, ADP/GDP/CDP/UDP => dATP/dGTP/dCTP/dUTP (module M00053, partly present)]
(1) ADP <=> dADP. dADP + Thioredoxin disulfide + H2O <=> Thioredoxin + ADP (R02017, EC 1.17.4.1). Catalysed by ribonucleoside-diphosphate reductase alpha chain: AzCIB_2981.
(2) dADP <=> dATP. ATP + dADP <=> ADP + dATP (R01137, EC 2.7.4.6). Catalysed by nucleoside-diphosphate kinase: AzCIB_0716.
(3) New starting compound: GDP <=> dGDP. dGDP + Thioredoxin disulfide + H2O <=> GDP + Thioredoxin (R02019, EC 1.17.4.1). Catalysed by ribonucleoside-diphosphate reductase alpha chain: AzCIB_2981.
(4) dGDP <=> dGTP. ATP + dGDP <=> ADP + dGTP (R01857, EC 2.7.4.6). Catalysed by nucleoside-diphosphate kinase: AzCIB_0716.
(5) New starting compound: CDP <=> dCDP. dCDP + Thioredoxin disulfide + H2O <=> Thioredoxin + CDP (R02024, EC 1.17.4.1). Catalysed by ribonucleoside-diphosphate reductase alpha chain: AzCIB_2981.
(6) dCDP <=> dCTP. ATP + dCDP <=> ADP + dCTP (R02326, EC 2.7.4.6). Catalysed by nucleoside-diphosphate kinase: AzCIB_0716.
(7) New starting compound: UDP <=> dUDP. dUDP + Thioredoxin disulfide + H2O <=> Thioredoxin + UDP (R02018, EC 1.17.4.1). Catalysed by ribonucleoside-diphosphate reductase alpha chain: AzCIB_2981.
(8) dUDP <=> dUTP. ATP + dUDP <=> ADP + dUTP (R02331, EC 2.7.4.6). Catalysed by nucleoside-diphosphate kinase: AzCIB_0716.

[Methionine biosynthesis, aspartate => homoserine => methionine (module M00017, partly present)]
(1) L-Aspartate <=> 4-Phospho-L-aspartate. Reaction R00480 (AzCIB_3550), as in step 1 of module M00016.
(2) 4-Phospho-L-aspartate <=> L-Aspartate 4-semialdehyde. Reaction R02291 (AzCIB_3041), as in step 2 of module M00016.
(3) L-Aspartate 4-semialdehyde <=> L-Homoserine. Reaction R01773 (AzCIB_2901), as in step 3 of module M00018. Alternatively: Reaction R01775 (AzCIB_2901), as in step 3 of module M00018.
(4) L-Homoserine <=> O-Succinyl-L-homoserine. Succinyl-CoA + L-Homoserine <=> CoA + O-Succinyl-L-homoserine (R01777, EC 2.3.1.46). Catalysed by homoserine O-acetyltransferase/O-succinyltransferase: AzCIB_4652.
(5) O-Succinyl-L-homoserine <=> L-Cystathionine. Reaction R03260. No gene is listed for this step.
(6) From the product of step 3: L-Homoserine <=> O-Phospho-L-homoserine. Reaction R01771 (AzCIB_4361, AzCIB_0487), as in step 4 of module M00018.
(7) O-Phospho-L-homoserine <=> L-Cystathionine. Reaction R13363. No gene is listed for this step.
(8) L-Cystathionine <=> L-Homocysteine. L-Cystathionine + H2O <=> L-Homocysteine + Ammonia + Pyruvate (R01286, EC 4.4.1.13). Catalysed by cysteine-S-conjugate beta-lyase: AzCIB_3995.
(9) L-Homocysteine <=> L-Methionine. 5-Methyltetrahydrofolate + L-Homocysteine <=> Tetrahydrofolate + L-Methionine (R00946, EC 2.1.1.13). Catalysed by 5-methyltetrahydrofolate--homocysteine methyltransferase: AzCIB_4319.

[C5 isoprenoid biosynthesis, non-mevalonate pathway (module M00096, partly present)]
(1) D-Glyceraldehyde 3-phosphate + Pyruvate <=> 1-Deoxy-D-xylulose 5-phosphate. Pyruvate + D-Glyceraldehyde 3-phosphate <=> 1-Deoxy-D-xylulose 5-phosphate + CO2 (R05636, EC 2.2.1.7). Catalysed by 1-deoxy-D-xylulose-5-phosphate synthase: AzCIB_3315.
(2) 1-Deoxy-D-xylulose 5-phosphate <=> 2-C-Methyl-D-erythritol 4-phosphate. 2-C-Methyl-D-erythritol 4-phosphate + NADP+ <=> 1-Deoxy-D-xylulose 5-phosphate + NADPH + H+ (R05688, EC 1.1.1.267). Catalysed by 1-deoxy-D-xylulose-5-phosphate reductoisomerase: AzCIB_2219.
(3) 2-C-Methyl-D-erythritol 4-phosphate <=> 4-(Cytidine 5'-diphospho)-2-C-methyl-D-erythritol. 2-C-Methyl-D-erythritol 4-phosphate + CTP <=> 4-(Cytidine 5'-diphospho)-2-C-methyl-D-erythritol + Diphosphate (R05633, EC 2.7.7.60). Catalysed by 2-C-methyl-D-erythritol 4-phosphate cytidylyltransferase: AzCIB_2059.
(4) 4-(Cytidine 5'-diphospho)-2-C-methyl-D-erythritol <=> 2-Phospho-4-(cytidine 5'-diphospho)-2-C-methyl-D-erythritol. 4-(Cytidine 5'-diphospho)-2-C-methyl-D-erythritol + ATP <=> 2-Phospho-4-(cytidine 5'-diphospho)-2-C-methyl-D-erythritol + ADP (R05634, EC 2.7.1.148). Catalysed by 4-diphosphocytidyl-2-C-methyl-D-erythritol kinase: AzCIB_0599.
(5) 2-Phospho-4-(cytidine 5'-diphospho)-2-C-methyl-D-erythritol <=> 2-C-Methyl-D-erythritol 2,4-cyclodiphosphate. 2-Phospho-4-(cytidine 5'-diphospho)-2-C-methyl-D-erythritol <=> 2-C-Methyl-D-erythritol 2,4-cyclodiphosphate + CMP (R05637, EC 4.6.1.12). Catalysed by 2-C-methyl-D-erythritol 2,4-cyclodiphosphate synthase: AzCIB_2058.
(6) 2-C-Methyl-D-erythritol 2,4-cyclodiphosphate <=> 1-Hydroxy-2-methyl-2-butenyl 4-diphosphate. 2-C-Methyl-D-erythritol 2,4-cyclodiphosphate + 2 Reduced ferredoxin <=> 1-Hydroxy-2-methyl-2-butenyl 4-diphosphate + H2O + 2 Oxidized ferredoxin (R08689, EC 1.17.7.1). Catalysed by (E)-4-hydroxy-3-methylbut-2-enyl-diphosphate synthase: AzCIB_0720. Alternatively: 1-Hydroxy-2-methyl-2-butenyl 4-diphosphate + H2O + Oxidized flavodoxin <=> 2-C-Methyl-D-erythritol 2,4-cyclodiphosphate + Reduced flavodoxin (R10859, EC 1.17.7.3). Catalysed by (E)-4-hydroxy-3-methylbut-2-enyl-diphosphate synthase: AzCIB_0720.
(7) 1-Hydroxy-2-methyl-2-butenyl 4-diphosphate <=> Isopentenyl diphosphate. 1-Hydroxy-2-methyl-2-butenyl 4-diphosphate + 2 Reduced ferredoxin + 2 H+ <=> Isopentenyl diphosphate + 2 Oxidized ferredoxin + H2O (R05884, EC 1.17.7.4). Catalysed by 4-hydroxy-3-methylbut-2-en-1-yl diphosphate reductase: AzCIB_3309.
(8) Isopentenyl diphosphate <=> Dimethylallyl diphosphate. Reaction R01123. No gene is listed for this step.

[Cobalamin biosynthesis, aerobic, uroporphyrinogen III => precorrin 2 => cobyrinate a,c-diamide (module M00925, partly present)]
(1) Uroporphyrinogen III <=> Precorrin 2. Reaction R03194 (AzCIB_0739, AzCIB_3607, AzCIB_0793), as in step 1 of module M00924.
(2) Precorrin 2 <=> Precorrin 3A. S-Adenosyl-L-methionine + Precorrin 2 <=> S-Adenosyl-L-homocysteine + Precorrin 3A + H+ (R03948, EC 2.1.1.130). Catalysed by precorrin-2/cobalt-factor-2 C20-methyltransferase: AzCIB_4136.
(3) Precorrin 3A <=> Precorrin 3B. Reaction R05217. No gene is listed for this step.
(4) Precorrin 3B <=> Precorrin 4. S-Adenosyl-L-methionine + Precorrin 3B <=> S-Adenosyl-L-homocysteine + Precorrin 4 (R05180, EC 2.1.1.131). Catalysed by precorrin-3B C17-methyltransferase / cobalt-factor III methyltransferase: AzCIB_4141.
(5) Precorrin 4 <=> Precorrin 5. S-Adenosyl-L-methionine + Precorrin 4 <=> S-Adenosyl-L-homocysteine + Precorrin 5 (R05181, EC 2.1.1.133). Catalysed by precorrin-4/cobalt-precorrin-4 C11-methyltransferase: AzCIB_4131.
(6) Precorrin 5 <=> Precorrin 6X. Reaction R05219. No gene is listed for this step.
(7) Precorrin 6X <=> Precorrin 6Y. Reaction R05150. No gene is listed for this step.
(8) Precorrin 6Y <=> Precorrin 8X. 2 S-Adenosyl-L-methionine + Precorrin 6Y <=> 2 S-Adenosyl-L-homocysteine + Precorrin 8X + CO2 (R05149, EC 2.1.1.132). Catalysed by precorrin-6B C5,15-methyltransferase / cobalt-precorrin-6B C5,C15-methyltransferase: AzCIB_4135.
(9) Precorrin 8X <=> Hydrogenobyrinate (R05177, EC 5.4.99.61). Catalysed by precorrin-8X/cobalt-precorrin-8 methylmutase: AzCIB_4133.
(10) Hydrogenobyrinate <=> Hydrogenobyrinate a,c diamide. Hydrogenobyrinate + 2 L-Glutamine + 2 ATP + 2 H2O <=> Hydrogenobyrinate a,c diamide + 2 Orthophosphate + 2 L-Glutamate + 2 ADP (R05224, EC 6.3.5.9). Catalysed by cobyrinic acid a,c-diamide synthase: AzCIB_0524.
(11) Hydrogenobyrinate a,c diamide <=> Cob(II)yrinate a,c diamide. Hydrogenobyrinate a,c diamide + Cobalt ion + ATP + H2O <=> Cob(II)yrinate a,c diamide + Orthophosphate + ADP + H+ (R05227, EC 6.6.1.2). Catalysed by cobaltochelatase CobS: AzCIB_3474; cobaltochelatase CobT: AzCIB_3475.

[Phenylacetate degradation, phenylaxetate => acetyl-CoA/succinyl-CoA (module M00878, partly present)]
(1) Phenylacetic acid <=> Phenylacetyl-CoA. ATP + Phenylacetic acid + CoA <=> AMP + Diphosphate + Phenylacetyl-CoA (R02539, EC 6.2.1.30). Catalysed by phenylacetate-CoA ligase: AzCIB_0337, AzCIB_2122, AzCIB_2695, AzCIB_2837.
(2) Phenylacetyl-CoA <=> 2-(1,2-Epoxy-1,2-dihydrophenyl)acetyl-CoA. Phenylacetyl-CoA + Oxygen + NADPH + H+ <=> 2-(1,2-Epoxy-1,2-dihydrophenyl)acetyl-CoA + H2O + NADP+ (R09838, EC 1.14.13.149). Catalysed by ring-1,2-phenylacetyl-CoA epoxidase subunit PaaA: AzCIB_0338; ring-1,2-phenylacetyl-CoA epoxidase subunit PaaB: AzCIB_0339; ring-1,2-phenylacetyl-CoA epoxidase subunit PaaC: AzCIB_0340; ring-1,2-phenylacetyl-CoA epoxidase subunit PaaD: AzCIB_0341; ring-1,2-phenylacetyl-CoA epoxidase subunit PaaE: AzCIB_0342.
(3) 2-(1,2-Epoxy-1,2-dihydrophenyl)acetyl-CoA <=> 2-Oxepin-2(3H)-ylideneacetyl-CoA (R09837, EC 5.3.3.18). Catalysed by 2-(1,2-epoxy-1,2-dihydrophenyl)acetyl-CoA isomerase: AzCIB_0334, AzCIB_1527, AzCIB_2496, AzCIB_4199.
(4) 2-Oxepin-2(3H)-ylideneacetyl-CoA <=> 3-Oxo-5,6-dehydrosuberyl-CoA semialdehyde. Reaction R09836. No gene is listed for this step.
(5) 3-Oxo-5,6-dehydrosuberyl-CoA semialdehyde <=> 3-Oxo-5,6-dehydrosuberyl-CoA. Reaction R09820. No gene is listed for this step.
(6) 3-Oxo-5,6-dehydrosuberyl-CoA <=> 5-Carboxy-2-pentenoyl-CoA. 3-Oxo-5,6-dehydrosuberyl-CoA + CoA <=> 5-Carboxy-2-pentenoyl-CoA + Acetyl-CoA (R09839, EC 2.3.1.223). Catalysed by 2-(1,2-epoxy-1,2-dihydrophenyl)acetyl-CoA isomerase: AzCIB_0334, AzCIB_1527, AzCIB_2496, AzCIB_4199.
(7) 5-Carboxy-2-pentenoyl-CoA <=> (3S)-3-Hydroxyadipyl-CoA. 5-Carboxy-2-pentenoyl-CoA + H2O <=> (3S)-3-Hydroxyadipyl-CoA (R06942, EC 4.2.1.17). Catalysed by enoyl-CoA hydratase: AzCIB_0640, AzCIB_1939, AzCIB_2914; 3-hydroxyacyl-CoA dehydrogenase / enoyl-CoA hydratase / 3-hydroxybutyryl-CoA epimerase: AzCIB_4204; 3-hydroxyacyl-CoA dehydrogenase / enoyl-CoA hydratase / 3-hydroxybutyryl-CoA epimerase / enoyl-CoA isomerase: AzCIB_2517.
(8) (3S)-3-Hydroxyadipyl-CoA <=> 3-Oxoadipyl-CoA. (3S)-3-Hydroxyadipyl-CoA + NAD+ <=> 3-Oxoadipyl-CoA + NADH + H+ (R06941, EC 1.1.1.157, 1.1.1.35). Catalysed by 3-hydroxybutyryl-CoA dehydrogenase: AzCIB_0335, AzCIB_1938, AzCIB_2434, AzCIB_2915, AzCIB_3055, AzCIB_4486; 3-hydroxyacyl-CoA dehydrogenase / enoyl-CoA hydratase / 3-hydroxybutyryl-CoA epimerase: AzCIB_4204; 3-hydroxyacyl-CoA dehydrogenase / enoyl-CoA hydratase / 3-hydroxybutyryl-CoA epimerase / enoyl-CoA isomerase: AzCIB_2517.
(9) 3-Oxoadipyl-CoA <=> Succinyl-CoA. Succinyl-CoA + Acetyl-CoA <=> CoA + 3-Oxoadipyl-CoA (R00829, EC 2.3.1.16). Catalysed by acetyl-CoA acyltransferase: AzCIB_2519, AzCIB_2433, AzCIB_4200.

[De novo pyrimidine biosynthesis, glutamine (+ PRPP) => UMP (module M00051, partly present)]
(1) L-Glutamine <=> Carbamoyl phosphate. 2 ATP + L-Glutamine + HCO3- + H2O <=> 2 ADP + Orthophosphate + L-Glutamate + Carbamoyl phosphate (R00575, EC 6.3.5.5). Catalysed by carbamoyl-phosphate synthase large subunit: AzCIB_3009; carbamoyl-phosphate synthase small subunit: AzCIB_3010.
(2) Carbamoyl phosphate <=> N-Carbamoyl-L-aspartate. Carbamoyl phosphate + L-Aspartate <=> Orthophosphate + N-Carbamoyl-L-aspartate (R01397, EC 2.1.3.2). Catalysed by aspartate carbamoyltransferase catalytic subunit: AzCIB_3892.
(3) N-Carbamoyl-L-aspartate <=> (S)-Dihydroorotate. (S)-Dihydroorotate + H2O <=> N-Carbamoyl-L-aspartate (R01993, EC 3.5.2.3). Catalysed by dihydroorotase: AzCIB_3799, AzCIB_3893.
(4) (S)-Dihydroorotate <=> Orotate. (S)-Dihydroorotate + Quinone <=> Orotate + Hydroquinone (R01868, EC 1.3.5.2). Catalysed by dihydroorotate dehydrogenase: AzCIB_1884.
(5) Orotate + 5-Phospho-alpha-D-ribose 1-diphosphate <=> Orotidine 5'-phosphate. Orotidine 5'-phosphate + Diphosphate <=> Orotate + 5-Phospho-alpha-D-ribose 1-diphosphate (R01870, EC 2.4.2.10). Catalysed by orotate phosphoribosyltransferase: AzCIB_4285.
(6) Orotidine 5'-phosphate <=> UMP. Orotidine 5'-phosphate <=> UMP + CO2 (R00965, EC 4.1.1.23). Catalysed by orotidine-5'-phosphate decarboxylase: AzCIB_4180.

[Pyrimidine deoxyribonucleotide biosynthesis, UDP => dTTP (module M00938, partly present)]
(1) UDP <=> dUDP. Reaction R02018 (AzCIB_2981), as in step 7 of module M00053.
(2) dUDP <=> dUTP. Reaction R02331 (AzCIB_0716), as in step 8 of module M00053.
(3) dUTP <=> dUMP. dUTP + H2O <=> dUMP + Diphosphate (R02100, EC 3.6.1.23). Catalysed by dUTP diphosphatase: AzCIB_3280.
(4) dUMP <=> dTMP. dUMP + 5,10-Methylenetetrahydrofolate <=> Dihydrofolate + dTMP (R02101, EC 2.1.1.45). Catalysed by thymidylate synthase: AzCIB_3193.
(5) dTMP <=> dTDP. ATP + dTMP <=> ADP + dTDP (R02094, EC 2.7.4.9). Catalysed by dTMP kinase: AzCIB_1131, AzCIB_2827.
(6) dTDP <=> dTTP. ATP + dTDP <=> ADP + dTTP (R02093, EC 2.7.4.6). Catalysed by nucleoside-diphosphate kinase: AzCIB_0716.

[Adenine ribonucleotide degradation, AMP => Urate (module M00958, partly present)]
(1) AMP <=> IMP. Reaction R00181. No gene is listed for this step.
(2) IMP <=> Inosine. IMP + H2O <=> Inosine + Orthophosphate (R01126, EC 3.1.3.5). Catalysed by 5'/3'-nucleotidase: AzCIB_3587.
(3) From the substrate of step 1: AMP <=> Adenosine. AMP + H2O <=> Adenosine + Orthophosphate (R00183, EC 3.1.3.5). Catalysed by 5'/3'-nucleotidase: AzCIB_3587.
(4) Adenosine <=> Inosine. Adenosine + H2O <=> Inosine + Ammonia (R01560, EC 3.5.4.4). Catalysed by purine-nucleoside/S-methyl-5'-thioadenosine phosphorylase / adenosine deaminase: AzCIB_3064.
(5) Inosine <=> Hypoxanthine. Inosine + Orthophosphate <=> Hypoxanthine + alpha-D-Ribose 1-phosphate (R01863, EC 2.4.2.1). Catalysed by purine-nucleoside/S-methyl-5'-thioadenosine phosphorylase / adenosine deaminase: AzCIB_3064; purine/pyrimidine-nucleoside phosphorylase: AzCIB_3122.
(6) Hypoxanthine <=> Xanthine. Hypoxanthine + NAD+ + H2O <=> Xanthine + NADH + H+ (R01768, EC 1.17.1.4). Catalysed by xanthine dehydrogenase FAD-binding subunit: AzCIB_1788.
(7) Xanthine <=> Urate. Xanthine + NAD+ + H2O <=> Urate + NADH + H+ (R02103, EC 1.17.1.4). Catalysed by xanthine dehydrogenase FAD-binding subunit: AzCIB_1788.

[Formaldehyde assimilation, serine pathway (module M00346, partly present)]
(1) Glycine <=> L-Serine. 5,10-Methylenetetrahydrofolate + Glycine + H2O <=> Tetrahydrofolate + L-Serine (R00945, EC 2.1.2.1). Catalysed by glycine hydroxymethyltransferase: AzCIB_0885, AzCIB_1169, AzCIB_2134.
(2) L-Serine <=> Hydroxypyruvate. Reaction R00588. No gene is listed for this step.
(3) Hydroxypyruvate <=> D-Glycerate. Reaction R01388. No gene is listed for this step.
(4) D-Glycerate <=> 2-Phospho-D-glycerate. D-Glycerate + ATP <=> 2-Phospho-D-glycerate + ADP (R08572, EC 2.7.1.165). Catalysed by glycerate 2-kinase: AzCIB_3435.
(5) 2-Phospho-D-glycerate <=> Phosphoenolpyruvate. Reaction R00658 (AzCIB_1974), as in step 9 of module M00001.
(6) Phosphoenolpyruvate <=> Oxaloacetate. Reaction R00345 (AzCIB_0790), as in step 3 of module M00173.
(7) Oxaloacetate <=> (S)-Malate. Reaction R00342 (AzCIB_1872), as in step 10 of module M00009.
(8) (S)-Malate <=> L-Malyl-CoA. Reaction R01256. No gene is listed for this step.
(9) L-Malyl-CoA <=> Glyoxylate. Reaction R00473. No gene is listed for this step.
(10) Glyoxylate <=> Glycine. Reaction R00588. No gene is listed for this step.

[Thiamine biosynthesis, prokaryotes, AIR (+ DXP/tyrosine) => TMP/TPP (module M00127, partly present)]
(1) Sulfur-carrier protein <=> Adenylyl-[sulfur-carrier protein]. Reaction R07459. No gene is listed for this step.
(2) Adenylyl-[sulfur-carrier protein] <=> Thiocarboxy-[sulfur-carrier protein]. Reaction R07461. No gene is listed for this step.
(3) New starting compound: L-Tyrosine <=> Iminoglycine. Reaction R10246. No gene is listed for this step.
(4) 1-Deoxy-D-xylulose 5-phosphate + Iminoglycine + Thiocarboxy-[sulfur-carrier protein] <=> 2-[(2R,5Z)-2-Carboxy-4-methylthiazol-5(2H)-ylidene]ethyl phosphate. 1-Deoxy-D-xylulose 5-phosphate + Iminoglycine + Thiocarboxy-[sulfur-carrier protein] <=> 2-[(2R,5Z)-2-Carboxy-4-methylthiazol-5(2H)-ylidene]ethyl phosphate + Sulfur-carrier protein + 2 H2O (R10247, EC 2.8.1.10). Catalysed by thiazole synthase: AzCIB_3468, AzCIB_3854, AzCIB_4394.
(5) 2-[(2R,5Z)-2-Carboxy-4-methylthiazol-5(2H)-ylidene]ethyl phosphate <=> 2-(2-Carboxy-4-methylthiazol-5-yl)ethyl phosphate. Reaction R09977. No gene is listed for this step.
(6) New starting compound: Aminoimidazole ribotide <=> 4-Amino-2-methyl-5-(phosphooxymethyl)pyrimidine. Aminoimidazole ribotide + S-Adenosyl-L-methionine <=> 4-Amino-2-methyl-5-(phosphooxymethyl)pyrimidine + 5'-Deoxyadenosine + L-Methionine + Formate + CO (R03472, EC 4.1.99.17). Catalysed by phosphomethylpyrimidine synthase: AzCIB_3867.
(7) 4-Amino-2-methyl-5-(phosphooxymethyl)pyrimidine <=> 4-Amino-5-hydroxymethyl-2-methylpyrimidine diphosphate. ATP + 4-Amino-2-methyl-5-(phosphooxymethyl)pyrimidine <=> ADP + 4-Amino-5-hydroxymethyl-2-methylpyrimidine diphosphate (R04509, EC 2.7.4.7). Catalysed by hydroxymethylpyrimidine/phosphomethylpyrimidine kinase: AzCIB_3865, AzCIB_3882.
(8) 4-Amino-5-hydroxymethyl-2-methylpyrimidine diphosphate + 2-(2-Carboxy-4-methylthiazol-5-yl)ethyl phosphate <=> Thiamin monophosphate. 4-Amino-5-hydroxymethyl-2-methylpyrimidine diphosphate + 2-(2-Carboxy-4-methylthiazol-5-yl)ethyl phosphate <=> Thiamin monophosphate + Diphosphate + CO2 (R10712, EC 2.5.1.3). Catalysed by thiamine-phosphate pyrophosphorylase: AzCIB_3881.
(9) Thiamin monophosphate <=> Thiamin diphosphate. ATP + Thiamin monophosphate <=> ADP + Thiamin diphosphate (R00617, EC 2.7.4.16). Catalysed by thiamine-monophosphate kinase: AzCIB_4255.

[Pyridoxal phosphate biosynthesis, erythrose-4P => pyridoxal-P (module M00124, partly present)]
(1) D-Erythrose 4-phosphate <=> 4-Phospho-D-erythronate. D-Erythrose 4-phosphate + NAD+ + H2O <=> 4-Phospho-D-erythronate + NADH + H+ (R01825, EC 1.2.1.72). Catalysed by D-erythrose 4-phosphate dehydrogenase: AzCIB_0620.
(2) 4-Phospho-D-erythronate <=> 2-Oxo-3-hydroxy-4-phosphobutanoate. Reaction R04210. No gene is listed for this step.
(3) 2-Oxo-3-hydroxy-4-phosphobutanoate <=> O-Phospho-4-hydroxy-L-threonine. O-Phospho-4-hydroxy-L-threonine + 2-Oxoglutarate <=> 2-Oxo-3-hydroxy-4-phosphobutanoate + L-Glutamate (R05085, EC 2.6.1.52). Catalysed by phosphoserine aminotransferase: AzCIB_3620.
(4) O-Phospho-4-hydroxy-L-threonine <=> 2-Amino-3-oxo-4-phosphonooxybutyrate. O-Phospho-4-hydroxy-L-threonine + NAD+ <=> 2-Amino-3-oxo-4-phosphonooxybutyrate + NADH + H+ (R05681, EC 1.1.1.262). Catalysed by 4-hydroxythreonine-4-phosphate dehydrogenase: AzCIB_0807.
(5) 2-Amino-3-oxo-4-phosphonooxybutyrate <=> 3-Amino-2-oxopropyl phosphate. 2-Amino-3-oxo-4-phosphonooxybutyrate <=> 3-Amino-2-oxopropyl phosphate + CO2 (R07406, EC 1.1.1.262). Catalysed by 4-hydroxythreonine-4-phosphate dehydrogenase: AzCIB_0807.
(6) 3-Amino-2-oxopropyl phosphate <=> Pyridoxine phosphate. 3-Amino-2-oxopropyl phosphate + 1-Deoxy-D-xylulose 5-phosphate <=> Pyridoxine phosphate + Orthophosphate + 2 H2O (R05838, EC 2.6.99.2). Catalysed by pyridoxine 5-phosphate synthase: AzCIB_2784.
(7) Pyridoxine phosphate <=> Pyridoxal phosphate. Reaction R00278. No gene is listed for this step.

[Methylcitrate cycle (module M00982, partly present)]
(1) Oxaloacetate + Propanoyl-CoA <=> 2-Methylcitrate. Reaction R00931. No gene is listed for this step.
(2) 2-Methylcitrate <=> 2-Methyl-trans-aconitate. Reaction R11263. No gene is listed for this step.
(3) 2-Methyl-trans-aconitate <=> (Z)-But-2-ene-1,2,3-tricarboxylate. Reaction R11264. No gene is listed for this step.
(4) (Z)-But-2-ene-1,2,3-tricarboxylate <=> (2S,3R)-3-Hydroxybutane-1,2,3-tricarboxylate. (2S,3R)-3-Hydroxybutane-1,2,3-tricarboxylate <=> (Z)-But-2-ene-1,2,3-tricarboxylate + H2O (R04425, EC 4.2.1.99). Catalysed by aconitate hydratase 2 / 2-methylisocitrate dehydratase: AzCIB_2919; aconitate hydratase A / 2-methylisocitrate dehydratase: AzCIB_2920.
(5) (2S,3R)-3-Hydroxybutane-1,2,3-tricarboxylate <=> Succinate. (2S,3R)-3-Hydroxybutane-1,2,3-tricarboxylate <=> Pyruvate + Succinate (R00409, EC 4.1.3.30). Catalysed by isocitrate/methylisocitrate lyase: AzCIB_3289.
(6) Succinate <=> Fumarate. Reaction R02164 (AzCIB_1868, AzCIB_1867, AzCIB_2410, AzCIB_1870, AzCIB_2412, AzCIB_1869, AzCIB_2411, AzCIB_0446, AzCIB_0447, AzCIB_0448, AzCIB_0449), as in step 8 of module M00009.
(7) Fumarate <=> (S)-Malate. Reaction R01082 (AzCIB_1324, AzCIB_4094), as in step 9 of module M00009.
(8) (S)-Malate <=> Oxaloacetate. Reaction R00342 (AzCIB_1872), as in step 10 of module M00009.

[Pantothenate biosynthesis, valine/L-aspartate => pantothenate (module M00119, partly present)]
(1) L-Valine <=> 3-Methyl-2-oxobutanoic acid. Reaction R01214 (AzCIB_0904), as in step 5 of module M00019.
(2) 3-Methyl-2-oxobutanoic acid <=> 2-Dehydropantoate. 5,10-Methylenetetrahydrofolate + 3-Methyl-2-oxobutanoic acid + H2O <=> Tetrahydrofolate + 2-Dehydropantoate (R01226, EC 2.1.2.11). Catalysed by 3-methyl-2-oxobutanoate hydroxymethyltransferase: AzCIB_3517.
(3) 2-Dehydropantoate <=> (R)-Pantoate. (R)-Pantoate + NADP+ <=> 2-Dehydropantoate + NADPH + H+ (R02472, EC 1.1.1.169). Catalysed by 2-dehydropantoate 2-reductase: AzCIB_1950.
(4) New starting compound: L-Aspartate <=> beta-Alanine. Reaction R00489. No gene is listed for this step.
(5) (R)-Pantoate + beta-Alanine <=> Pantothenate. ATP + (R)-Pantoate + beta-Alanine <=> AMP + Diphosphate + Pantothenate (R02473, EC 6.3.2.1). Catalysed by pantoate--beta-alanine ligase: AzCIB_3518.

[Assimilatory sulfate reduction, sulfate => H2S (module M00176, partly present)]
(1) Sulfate <=> Adenylyl sulfate. ATP + Sulfate <=> Diphosphate + Adenylyl sulfate (R00529, EC 2.7.7.4). Catalysed by bifunctional enzyme CysN/CysC: AzCIB_3652; sulfate adenylyltransferase subunit 1: AzCIB_4226; sulfate adenylyltransferase subunit 2: AzCIB_3653, AzCIB_4225.
(2) Adenylyl sulfate <=> 3'-Phosphoadenylyl sulfate. ATP + Adenylyl sulfate <=> ADP + 3'-Phosphoadenylyl sulfate (R00509, EC 2.7.1.25). Catalysed by bifunctional enzyme CysN/CysC: AzCIB_3652.
(3) 3'-Phosphoadenylyl sulfate <=> Sulfite. Thioredoxin + 3'-Phosphoadenylyl sulfate <=> Thioredoxin disulfide + Sulfite + Adenosine 3',5'-bisphosphate (R02021, EC 1.8.4.8). Catalysed by phosphoadenosine phosphosulfate reductase: AzCIB_4223.
(4) Sulfite <=> Hydrogen sulfide. Hydrogen sulfide + 3 NADP+ + 3 H2O <=> Sulfite + 3 NADPH + 3 H+ (R00858, EC 1.8.1.2). Catalysed by sulfite reductase (NADPH) hemoprotein beta-component: AzCIB_4221.

[Betaine degradation, bacteria, betaine => pyruvate (module M00975, partly present)]
(1) Betaine <=> N,N-Dimethylglycine. Reaction R13016. No gene is listed for this step.
(2) N,N-Dimethylglycine <=> Sarcosine. Reaction R01564 or R01565 or R13028. No gene is listed for this step.
(3) Sarcosine <=> Glycine. Sarcosine + H2O + Oxygen <=> Glycine + Formaldehyde + Hydrogen peroxide (R00610, EC 1.5.3.1). Catalysed by sarcosine oxidase, subunit alpha: AzCIB_2130; sarcosine oxidase, subunit beta: AzCIB_2132; sarcosine oxidase, subunit delta: AzCIB_2131; sarcosine oxidase, subunit gamma: AzCIB_2129. Alternatively: Sarcosine + Tetrahydrofolate + Oxygen <=> Glycine + 5,10-Methylenetetrahydrofolate + Hydrogen peroxide (R12967, EC 1.5.3.24). Catalysed by sarcosine oxidase, subunit alpha: AzCIB_2130; sarcosine oxidase, subunit beta: AzCIB_2132; sarcosine oxidase, subunit delta: AzCIB_2131; sarcosine oxidase, subunit gamma: AzCIB_2129.
(4) Glycine <=> L-Serine. Reaction R00945 (AzCIB_0885, AzCIB_1169, AzCIB_2134), as in step 1 of module M00346.
(5) L-Serine <=> Pyruvate. L-Serine <=> Pyruvate + Ammonia (R00220, EC 4.3.1.17, 4.3.1.19). Catalysed by L-serine dehydratase: AzCIB_1171, AzCIB_2133; threonine dehydratase: AzCIB_4265, AzCIB_4362.

[Proline metabolism (module M00972, partly present)]
(1) L-Ornithine <=> L-Glutamate 5-semialdehyde. L-Ornithine + 2-Oxoglutarate <=> L-Glutamate 5-semialdehyde + L-Glutamate (R00667, EC 2.6.1.13). Catalysed by ornithine--oxo-acid transaminase: AzCIB_0410.
(2) L-Glutamate 5-semialdehyde <=> (S)-1-Pyrroline-5-carboxylate. L-Glutamate 5-semialdehyde <=> (S)-1-Pyrroline-5-carboxylate + H2O (R03314). Non-enzymatic.
(3) (S)-1-Pyrroline-5-carboxylate <=> L-Proline. L-Proline + NAD+ <=> (S)-1-Pyrroline-5-carboxylate + NADH + H+ (R01248, EC 1.5.1.2). Catalysed by pyrroline-5-carboxylate reductase: AzCIB_3896. Alternatively: Reaction R01251 (AzCIB_3896), as in step 4 of module M00015.
(4) L-Proline <=> (S)-1-Pyrroline-5-carboxylate. Reaction R01253 (AzCIB_0765), as in step 1 of module M00970.

[Guanine ribonucleotide degradation, GMP => Urate (module M00959, partly present)]
(1) GMP <=> Guanosine. GMP + H2O <=> Guanosine + Orthophosphate (R01227, EC 3.1.3.5). Catalysed by 5'/3'-nucleotidase: AzCIB_3587.
(2) Guanosine <=> Guanine. Guanosine + Orthophosphate <=> Guanine + alpha-D-Ribose 1-phosphate (R02147, EC 2.4.2.1). Catalysed by purine-nucleoside/S-methyl-5'-thioadenosine phosphorylase / adenosine deaminase: AzCIB_3064; purine/pyrimidine-nucleoside phosphorylase: AzCIB_3122.
(3) Guanine <=> Xanthine. Guanine + H2O <=> Xanthine + Ammonia (R01676, EC 3.5.4.3). Catalysed by guanine deaminase: AzCIB_3169.
(4) Xanthine <=> Urate. Reaction R02103 (AzCIB_1788), as in step 7 of module M00958.

[CDP-Abe biosynthesis, Glc-1P => CDP-Abe (module M01030, partly present)]
(1) D-Glucose 1-phosphate <=> CDP-glucose. CTP + D-Glucose 1-phosphate <=> Diphosphate + CDP-glucose (R00956, EC 2.7.7.33). Catalysed by glucose-1-phosphate cytidylyltransferase: AzCIB_3832.
(2) CDP-glucose <=> CDP-4-dehydro-6-deoxy-D-glucose. CDP-glucose <=> CDP-4-dehydro-6-deoxy-D-glucose + H2O (R02426, EC 4.2.1.45). Catalysed by CDP-glucose 4,6-dehydratase: AzCIB_3835.
(3) CDP-4-dehydro-6-deoxy-D-glucose <=> CDP-4-dehydro-3,6-dideoxy-D-glucose. CDP-4-dehydro-3,6-dideoxy-D-glucose + NAD+ + H2O <=> CDP-4-dehydro-6-deoxy-D-glucose + NADH + H+ (R03391, EC 1.17.1.1). Catalysed by CDP-4-dehydro-6-deoxyglucose reductase, E3: AzCIB_3903. Alternatively: CDP-4-dehydro-3,6-dideoxy-D-glucose + NADP+ + H2O <=> CDP-4-dehydro-6-deoxy-D-glucose + NADPH + H+ (R03392, EC 1.17.1.1). Catalysed by CDP-4-dehydro-6-deoxyglucose reductase, E3: AzCIB_3903.
(4) CDP-4-dehydro-3,6-dideoxy-D-glucose <=> CDP-abequose. Reaction R08711. No gene is listed for this step.

[Methionine degradation (module M00035, partly present)]
(1) L-Methionine <=> S-Adenosyl-L-methionine. Orthophosphate + Diphosphate + S-Adenosyl-L-methionine <=> ATP + L-Methionine + H2O (R00177, EC 2.5.1.6). Catalysed by S-adenosylmethionine synthetase: AzCIB_0466, AzCIB_1349.
